A KEGG organism pathway
Organism: Novosphingobium sp. THN1 (Prokaryotes > Bacteria > Alphaproteobacteria > Novosphingobium)
Genes are placed on KEGG's reference pathway by orthology. The organism may not use every step.
Only part of this genome's gene assignments is listed here.

Reactions
4'-Hydroxyacetophenone => 4-Hydroxyphenyl acetate. 4'-Hydroxyacetophenone + NADPH + H+ + Oxygen <=> 4-Hydroxyphenyl acetate + NADP+ + H2O (R06892, EC 1.14.13.84). Catalysed by 4-hydroxyacetophenone monooxygenase: C7W88_20535.
4-Hydroxyphenacyl alcohol => 4-Hydroxybenzoate. 4-Hydroxyphenacyl alcohol + Oxygen <=> 4-Hydroxybenzoate + Formate (R01305, EC 1.13.11.41). Catalysed by 2,4'-dihydroxyacetophenone dioxygenase: C7W88_12220, C7W88_12225, C7W88_12230.

Name of this pathway: Bisphenol degradation - Novosphingobium sp. THN1
KEGG pathway not00363
Class: Metabolism > Xenobiotics biodegradation and metabolism
